One subsystem of B22L (wtscott31/megasphaera-mjr8396c-gem), a genome-scale metabolic model of an organism or community that the file does not name: 23 reactions and 7 genes.

1. ATP phosphohydrolase (protein-secreting), EC 7.1.2.2
   H2O + ATP => Phosphate + H+ + ADP  (cytosol)
   Genes: NZ_CP007443_1_1615 or NZ_CP007443_1_1713
   KEGG R00086; MetaNetX MNXR96131

2. NAD+ phosphohydrolase, EC 3.6.1.23, 3.6.1.9
   H2O + NAD => 2 H+ + AMP + Nicotinamide ribonucleotide  (cytosol)
   Genes: NZ_CP007443_1_1067 or NZ_CP007443_1_1630
   KEGG R00103; MetaNetX MNXR101861

3. ATP:5-hydroxymethyldeoxycytidylate phosphotransferase, EC 2.7.4.12, 2.7.4.13, 2.7.4.9
   ADP + 2'-Deoxy-5-hydroxymethylcytidine-5'-diphosphate <=> H+ + ATP + 5-Hydroxymethyldeoxycytidylate  (cytosol)
   Genes: NZ_CP007443_1_171
   KEGG R00140; MetaNetX MNXR106406

4. FAD nucleotidohydrolase, EC 3.6.1.23, 3.6.1.9
   H2O + FAD => 2 H+ + AMP + FMN  (cytosol)
   Genes: NZ_CP007443_1_1067 or NZ_CP007443_1_1630
   KEGG R00160; MetaNetX MNXR99209

5. TMDSf, EC 2.1.1.45
   5-10-Methylenetetrahydrofolate + dUMP + FMNH2 <=> H+ + FMN + Tetrahydrofolate + dTMP  (cytosol)
   Genes: NZ_CP007443_1_397

6. ATP:dTMP phosphotransferase, EC 2.7.4.12, 2.7.4.13, 2.7.4.9
   H+ + ATP + dTMP <=> ADP + dTDP  (cytosol)
   Genes: NZ_CP007443_1_171
   KEGG R02094; MetaNetX MNXR97804

7. UDP-glucose glucophosphohydrolase, EC 3.6.1.23, 3.6.1.9
   H2O + UDP-glucose => 2 H+ + UMP + Glucose-1-phosphate  (cytosol)
   Genes: NZ_CP007443_1_1067 or NZ_CP007443_1_1630
   MetaNetX MNXR105070

8. GTP diphosphohydrolase (diphosphate-forming), EC 3.6.1.23, 3.6.1.9
   H2O + GTP => PPi + 2 H+ + GMP  (cytosol)
   Genes: NZ_CP007443_1_1067 or NZ_CP007443_1_1630
   KEGG R00426; MetaNetX MNXR102052

9. 3'-phosphoadenylyl-sulfate sulfohydrolase, EC 3.6.1.23, 3.6.1.9
   H2O + 3-phosphoadenylylsulfate => 2 H+ + Adenosine 3-5-bisphosphate + Sulfate  (cytosol)
   Genes: NZ_CP007443_1_1067 or NZ_CP007443_1_1630
   KEGG R00507; MetaNetX MNXR102378

10. Uridine triphosphate pyrophosphohydrolase, EC 3.6.1.23, 3.6.1.9
   H2O + UTP => PPi + 2 H+ + UMP  (cytosol)
   Genes: NZ_CP007443_1_1067 or NZ_CP007443_1_1630
   KEGG R00662; MetaNetX MNXR102055

11. Inosine 5'-triphosphate pyrophosphohydrolase, EC 3.6.1.23, 3.6.1.9
   H2O + ITP => PPi + 2 H+ + IMP  (cytosol)
   Genes: NZ_CP007443_1_1067 or NZ_CP007443_1_1630
   KEGG R00720; MetaNetX MNXR102056

12. 2'-Deoxyguanosine 5'-triphosphate diphosphohydrolase, EC 3.6.1.23, 3.6.1.9
   H2O + dGTP => PPi + 2 H+ + dGMP  (cytosol)
   Genes: NZ_CP007443_1_1067 or NZ_CP007443_1_1630
   KEGG R01855; MetaNetX MNXR102049

13. ATP:(d)GMP phosphotransferase, EC 2.7.4.12, 2.7.4.13, 2.7.4.9
   H+ + ATP + dGMP <=> ADP + dGDP  (cytosol)
   Genes: NZ_CP007443_1_171 or NZ_CP007443_1_559
   KEGG R02090; MetaNetX MNXR97320

14. dUTP nucleotidohydrolase, EC 3.6.1.23, 3.6.1.9
   H2O + dUTP => PPi + 2 H+ + dUMP  (cytosol)
   Genes: NZ_CP007443_1_1067 or NZ_CP007443_1_1630
   KEGG R02100; MetaNetX MNXR97822

15. ATP:dUMP phosphotransferase, EC 2.7.4.12, 2.7.4.13, 2.7.4.9
   H+ + ATP + dUMP <=> ADP + dUDP  (cytosol)
   Genes: NZ_CP007443_1_171
   KEGG R02098; MetaNetX MNXR105160

16. 5,10-Methylenetetrahydrofolate:dUMP C-methyltransferase, EC 2.1.1.45
   5-10-Methylenetetrahydrofolate + dUMP => Dihydrofolate + dTMP  (cytosol)
   Genes: NZ_CP007443_1_397
   KEGG R02101; MetaNetX MNXR104889

17. XTP pyrophosphohydrolase, EC 3.6.1.23, 3.6.1.9
   H2O + XTP => PPi + 2 H+ + XMP  (cytosol)
   Genes: NZ_CP007443_1_1067 or NZ_CP007443_1_1630
   KEGG R02720; MetaNetX MNXR102051

18. Deamino-NAD+ nucleotidohydrolase, EC 3.6.1.23, 3.6.1.9
   H2O + Deamido-NAD => 2 H+ + AMP + Nicotinate ribonucleotide  (cytosol)
   Genes: NZ_CP007443_1_1067 or NZ_CP007443_1_1630
   KEGG R03004; MetaNetX MNXR97624

19. Dephospho-CoA nucleotidohydrolase, EC 3.6.1.23, 3.6.1.9
   H2O + Dephospho-CoA => 2 H+ + AMP + Phosphopantetheine  (cytosol)
   Genes: NZ_CP007443_1_1067 or NZ_CP007443_1_1630
   KEGG R03036; MetaNetX MNXR97763

20. 2'-Deoxyinosine-5'-triphosphate pyrophosphohydrolase, EC 3.6.1.23, 3.6.1.9
   H2O + dITP => PPi + 2 H+ + dIMP  (cytosol)
   Genes: NZ_CP007443_1_1067 or NZ_CP007443_1_1630
   KEGG R03531; MetaNetX MNXR102050

21. Dinucleotide nucleotidohydrolase, EC 3.6.1.23, 3.6.1.9
   H2O + Dinucleotide => 2 Mononucleotide  (cytosol)
   Genes: NZ_CP007443_1_1067 or NZ_CP007443_1_1630
   KEGG R00056; MetaNetX MNXR106363

22. ATP:deoxynucleoside-phosphate phosphotransferase, EC 2.7.4.12, 2.7.4.13, 2.7.4.9
   ATP + Deoxynucleoside phosphate <=> ADP + Deoxynucleoside diphosphate  (cytosol)
   Genes: NZ_CP007443_1_171

23. inosine triphosphate pyrophosphatase, EC 3.6.1.23, 3.6.1.9
   H2O + 6-Thioinosine-5'-triphosphate => PPi + H+ + 6-Thioinosine 5'-monophosphate  (cytosol)
   Genes: NZ_CP007443_1_1067 or NZ_CP007443_1_1630
   KEGG R08243; MetaNetX MNXR111800

Genes: NZ_CP007443_1_1615, NZ_CP007443_1_1713, NZ_CP007443_1_1067, NZ_CP007443_1_1630, NZ_CP007443_1_171, NZ_CP007443_1_559, NZ_CP007443_1_397

Subsystem: pyrimidine deoxyribonucleotides de novo biosynthesis I